Path2Models BMID000000140477: Styrene degradation
Organism: Sphingobium sp. SYK-6
4 reactions and 5 genes.
The model assigns no subsystems; reactions are grouped by the KEGG pathway of their KEGG reaction, so a group may be only a fragment of its pathway. Arrows are two-way because the pipeline did not curate directions.

- H(+) + 4-maleylacetoacetate <-> homogentisate + dioxygen in the intracellular. Homogentisate:oxygen 1,2-oxidoreductase (decyclizing) (EC 1.13.11.5), no gene assigned. KEGG R02519.
- 4-maleylacetoacetate <-> 4-fumarylacetoacetate(2-) in the intracellular. 4-Maleylacetoacetate cis-trans-isomerase (EC 5.2.1.2), encoded by MetaCyc_GI2Q_644_MONOMER. KEGG R03181.
- H2O + 4-fumarylacetoacetate(2-) <-> H(+) + acetoacetate + fumarate(2-) in the intracellular. 4-fumarylacetoacetate fumarylhydrolase (EC 3.7.1.2), encoded by SLG_06380 or MetaCyc_GI2Q_643_MONOMER or MetaCyc_GI2Q_2898_MONOMER. KEGG R01364.
- H2O + phenylacetaldehyde + NAD(+) <-> 2 H(+) + NADH(2-) + phenylacetate in the intracellular. Phenylacetaldehyde:NAD+ oxidoreductase (EC 1.2.1.39, 1.2.1.5), encoded by MetaCyc_GI2Q_3869_MONOMER. KEGG R02536.

Genes: SLG_06380, MetaCyc_GI2Q_643_MONOMER, MetaCyc_GI2Q_2898_MONOMER, MetaCyc_GI2Q_644_MONOMER, MetaCyc_GI2Q_3869_MONOMER